metabat1.59 (gzampieri/syntrophy): Exchange and demand reactions
Organism: an organism or community that the file does not name
99 reactions.

Boundary reactions, extracellular space, both ways: Phosphate; Mn2+; Zn2+; Co2+; Ni2+; fe3; H+; Ca2+; Cu2+; Fe2+; Formate; K+; Na+; Cl-; Mg; H2O; CO2; H2S; H2; N2; Sulfate; L-Serine; L-Cysteine; L-Threonine.
Boundary reactions, extracellular space, leaves the system: Nitrate; Thiamin; Citrate; NH3; Arsenite; Cd2+; Glycerol; Molybdate; Decanoate; ddca; Myristic acid; tetradecenoate; Palmitate; hexadecenoate; ocdca; octadecenoate; Hexanoate; octanoate; Hg2+; Pb; CoA; mql7; Menaquinone 7; methymenaquinol 7; methylmenaquinone 7; Arsenate; GTP; O2; 5-Methylthio-D-ribose; Acetate; Propionate; Urea; (R)-1,2-Propanediol; 1,2-Propanediol; Acetaldehyde; HCN; DMSO; Methyl sulfide; Ethanol; Formaldehyde; D-Glyceraldehyde; H2O2; indol; Nitrous oxide; NO; Propanal; (CH3)3NO; MTTL; Methane; CO; Methanol; hn; n-Butanol; Acetone; 1,3-Propanediol; D-Fructose; L-Inositol; Fumarate; L-Arginine; L-Aspartate; L-Glutamate; L-Glutamine; L-Lysine; Uridine; 2-Oxoglutarate; Putrescine; L-Malate; Adenosine; Riboflavin; Deoxyguanosine; Guanosine; Cytidine; Deoxyuridine.
Boundary reactions, cytosol, leaves the system: p-Cresol; Biomass.